Pathway: Peptidoglycan biosynthesis - Lachnospiraceae bacterium JLR.KK008
KEGG pathway lbp00550
Organism: Lachnospiraceae bacterium JLR.KK008 (Prokaryotes > Bacteria > Clostridia > unclassified Lachnospiraceae)
Genes are placed on KEGG's reference pathway by orthology. The organism may not use every step.
Only part of this genome's gene assignments is listed here.
Class: Metabolism > Glycan biosynthesis and metabolism

[Reactions]
- UDP-N-acetyl-3-(1-carboxyvinyl)-D-glucosamine => UDP-N-acetylmuramate. UDP-N-acetylmuramate + NAD+ <=> UDP-N-acetyl-3-(1-carboxyvinyl)-D-glucosamine + NADH + H+ (R03191, EC 1.3.1.98). Catalysed by UDP-N-acetylmuramate dehydrogenase: murB (V1224_14555).
- UDP-N-acetylmuramate => UDP-N-acetylmuramoyl-L-alanine. ATP + UDP-N-acetylmuramate + L-Alanine <=> ADP + Orthophosphate + UDP-N-acetylmuramoyl-L-alanine (R03193, EC 6.3.2.8). Catalysed by UDP-N-acetylmuramate--alanine ligase: murC (V1224_00675).
- UDP-N-acetylmuramoyl-L-alanine => UDP-N-acetylmuramoyl-L-alanyl-D-glutamate. ATP + UDP-N-acetylmuramoyl-L-alanine + D-Glutamate <=> ADP + Orthophosphate + UDP-N-acetylmuramoyl-L-alanyl-D-glutamate (R02783, EC 6.3.2.9). Catalysed by UDP-N-acetylmuramoylalanine--D-glutamate ligase: murD (V1224_11185).
- UDP-N-acetylmuramoyl-L-alanyl-gamma-D-glutamyl-L-lysine + D-Alanyl-D-alanine => UDPMurNAc(oyl-L-Ala-D-gamma-Glu-L-Lys-D-Ala-D-Ala). ATP + UDP-N-acetylmuramoyl-L-alanyl-gamma-D-glutamyl-L-lysine + D-Alanyl-D-alanine <=> ADP + Orthophosphate + UDPMurNAc(oyl-L-Ala-D-gamma-Glu-L-Lys-D-Ala-D-Ala) (R04573, EC 6.3.2.10). Catalysed by UDP-N-acetylmuramoyl-tripeptide--D-alanyl-D-alanine ligase: murF (V1224_00970).
- UDPMurNAc(oyl-L-Ala-D-gamma-Glu-L-Lys-D-Ala-D-Ala) + di-trans,poly-cis-Undecaprenyl phosphate => MurAc(oyl-L-Ala-D-gamma-Glu-L-Lys-D-Ala-D-Ala)-diphospho-undecaprenol. UDPMurNAc(oyl-L-Ala-D-gamma-Glu-L-Lys-D-Ala-D-Ala) + di-trans,poly-cis-Undecaprenyl phosphate <=> UMP + MurAc(oyl-L-Ala-D-gamma-Glu-L-Lys-D-Ala-D-Ala)-diphospho-undecaprenol (R05629, EC 2.7.8.13). Catalysed by phospho-N-acetylmuramoyl-pentapeptide-transferase: mraY (V1224_11190).
- MurAc(oyl-L-Ala-D-gamma-Glu-L-Lys-D-Ala-D-Ala)-diphospho-undecaprenol => Undecaprenyl-diphospho-N-acetylmuramoyl-(N-acetylglucosamine)-L-alanyl-gamma-D-glutamyl-L-lysyl-D-alanyl-D-alanine. MurAc(oyl-L-Ala-D-gamma-Glu-L-Lys-D-Ala-D-Ala)-diphospho-undecaprenol + UDP-N-acetyl-alpha-D-glucosamine <=> Undecaprenyl-diphospho-N-acetylmuramoyl-(N-acetylglucosamine)-L-alanyl-gamma-D-glutamyl-L-lysyl-D-alanyl-D-alanine + UDP (R05662, EC 2.4.1.227). Catalysed by UDP-N-acetylglucosamine--N-acetylmuramyl-(pentapeptide) pyrophosphoryl-undecaprenol N-acetylglucosamine transferase: V1224_15335.
- UDP-N-acetylmuramoyl-L-alanyl-gamma-D-glutamyl-meso-2,6-diaminopimelate + D-Alanyl-D-alanine => UDP-N-acetylmuramoyl-L-alanyl-D-glutamyl-6-carboxy-L-lysyl-D-alanyl-D-alanine. ATP + UDP-N-acetylmuramoyl-L-alanyl-gamma-D-glutamyl-meso-2,6-diaminopimelate + D-Alanyl-D-alanine <=> ADP + Orthophosphate + UDP-N-acetylmuramoyl-L-alanyl-D-glutamyl-6-carboxy-L-lysyl-D-alanyl-D-alanine (R04617, EC 6.3.2.10). Catalysed by UDP-N-acetylmuramoyl-tripeptide--D-alanyl-D-alanine ligase: murF.
- UDP-N-acetylmuramoyl-L-alanyl-D-glutamyl-6-carboxy-L-lysyl-D-alanyl-D-alanine + di-trans,poly-cis-Undecaprenyl phosphate => Undecaprenyl-diphospho-N-acetylmuramoyl-L-alanyl-D-glutamyl-meso-2,6-diaminopimeloyl-D-alanyl-D-alanine. UDP-N-acetylmuramoyl-L-alanyl-D-glutamyl-6-carboxy-L-lysyl-D-alanyl-D-alanine + di-trans,poly-cis-Undecaprenyl phosphate <=> UMP + Undecaprenyl-diphospho-N-acetylmuramoyl-L-alanyl-D-glutamyl-meso-2,6-diaminopimeloyl-D-alanyl-D-alanine (R05630, EC 2.7.8.13). Catalysed by phospho-N-acetylmuramoyl-pentapeptide-transferase: mraY.
- Undecaprenyl-diphospho-N-acetylmuramoyl-L-alanyl-D-glutamyl-meso-2,6-diaminopimeloyl-D-alanyl-D-alanine => Undecaprenyl-diphospho-N-acetylmuramoyl-(N-acetylglucosamine)-L-alanyl-D-glutamyl-meso-2,6-diaminopimeloyl-D-alanyl-D-alanine. Undecaprenyl-diphospho-N-acetylmuramoyl-L-alanyl-D-glutamyl-meso-2,6-diaminopimeloyl-D-alanyl-D-alanine + UDP-N-acetyl-alpha-D-glucosamine <=> Undecaprenyl-diphospho-N-acetylmuramoyl-(N-acetylglucosamine)-L-alanyl-D-glutamyl-meso-2,6-diaminopimeloyl-D-alanyl-D-alanine + UDP (R05032, EC 2.4.1.227). Catalysed by UDP-N-acetylglucosamine--N-acetylmuramyl-(pentapeptide) pyrophosphoryl-undecaprenol N-acetylglucosamine transferase: V1224_15335.
- UDP-N-acetyl-3-(1-carboxyvinyl)-D-glucosamine => UDP-N-acetylmuramate. UDP-N-acetylmuramate + NADP+ <=> UDP-N-acetyl-3-(1-carboxyvinyl)-D-glucosamine + NADPH + H+ (R03192, EC 1.3.1.98). Catalysed by UDP-N-acetylmuramate dehydrogenase: murB.
- trans,trans-Farnesyl diphosphate => di-trans,poly-cis-Undecaprenyl diphosphate. trans,trans-Farnesyl diphosphate + 8 Isopentenyl diphosphate <=> di-trans,poly-cis-Undecaprenyl diphosphate + 8 Diphosphate (R06447, EC 2.5.1.31). Catalysed by undecaprenyl diphosphate synthase: V1224_04315.

[Other genes on the map]
- V1224_11180: putative peptidoglycan glycosyltransferase FtsW [K03588; EC 2.4.99.28]
